Pentose and glucuronate interconversions in an organism or community that the file does not name
Subsystem of SRR9220250.asm1 (Gibbons-Lab/2021_microbiome_course_data), a genome-scale metabolic model of an organism or community that the file does not name. It holds 3 reactions and 2 genes.
The model file names no subsystems; reactions are grouped by the subsystem or pathway that their identifiers have in BiGG, VMH, KEGG or MetaCyc, so a group may be only a fragment of its pathway.

1. Alpha-N-arabinofuranosidase
   Alpha-L-Arabinan (3 subunits) + 2 H2O => 3 L-Arabinose  (extracellular space)
   Genes: k141_24_11

2. Arabinose reductase, EC 1.1.1.2, 1.1.1.21
   L-Arabinose + H+ + Nicotinamide adenine dinucleotide phosphate - reduced => L Arabinitol + Nicotinamide adenine dinucleotide phosphate  (cytosol)
   Genes: k141_1_50

3. D-ribulokinase (D-ribulose), EC 2.7.1.16, 2.7.1.47
   ATP + D-Ribulose => ADP + H+ + D-Ribulose 5-phosphate  (cytosol)

Genes: k141_24_11, k141_1_50